SRR22360842_bin.8 (ParkinsonLab/Chicken_microbiome): starch biosynthesis
Organism: an organism or community that the file does not name
11 reactions and 4 genes.

1. ATP:alpha-D-glucose-1-phosphate adenylyltransferase, EC 2.7.7.27
   ATP + Glucose-1-phosphate <-> PPi + ADPglucose  (cytosol)
   Genes: k141_49755_1011_2096

2. glycogen synthase (ADPGlc), EC 2.4.1.21
   ADPglucose + glycogen(n-1) -> ADP + Glycogen  (cytosol)
   Genes: k141_49755_3274_4674

3. 1,4-alpha-glucan branching enzyme, EC 2.4.1.18
   Amylose <-> Glycogen  (cytosol)

4. alpha-D-Glucose 1-phosphate 1,6-phosphomutase, EC 5.4.2.2, 2.7.5.1
   Glucose-1-phosphate <-> D-glucose-6-phosphate  (cytosol)
   Genes: k141_86029_1495_5

5. D-Ribose 1,5-phosphomutase, EC 5.4.2.2, 2.7.5.1
   Ribose 1-phosphate <-> ribose-5-phosphate  (cytosol)
   Genes: k141_86029_1495_5

6. alpha-D-Hexose 1-phosphate 1,6-phosphomutase, EC 5.4.2.2, 2.7.5.1
   alpha-D-Hexose 1-phosphate <-> alpha-D-Hexose 6-phosphate  (cytosol)
   Genes: k141_86029_1495_5

7. 1,4-alpha-glucan branching enzyme (glycogen -> bglycogen), EC 2.4.1.18
   branching glycogen -> Glycogen  (cytosol)

8. alpha-D-glucose 1,6-phosphomutase, EC 5.4.2.2, 2.7.5.1
   Glucose-1-phosphate <-> beta-D-Glucose 6-phosphate  (cytosol)
   Genes: k141_86029_1495_5

9. D-Ribose 1,5-phosphomutase, EC 5.4.2.2, 2.7.5.1
   Ribose 1-phosphate <-> alpha-D-Ribose 5-phosphate  (cytosol)
   Genes: k141_86029_1495_5

10. rxn90051_c0, EC 2.4.1.21
   H2O + 4 ATP + 4 Glucose-1-phosphate -> 4 ADP + 4 PPi + glycogen(n-1)  (cytosol)
   Genes: k141_49755_3274_4674

11. debranching enzyme, glycogen α-1,6-glucanohydrolase, EC 3.2.1.68
   H2O + Glycogen -> Amylotriose + Maltose  (extracellular space)
   Genes: k141_44847_2042_54